Transport, Inner Membrane in Chlamydia trachomatis D/UW-3/CX
Subsystem of Chlamydia_trachomatis_D/UW-3/CX_SEED_model (dengxiao01/model_contorl), a genome-scale metabolic model of Chlamydia trachomatis D/UW-3/CX. It holds 4 reactions and 11 genes.
The model file names no subsystems; reactions are grouped by the subsystem or pathway that their identifiers have in BiGG, VMH, KEGG or MetaCyc, so a group may be only a fragment of its pathway.

1. mnxr145296c2c3
   PMF [extracellular region] + indole [extracellular region] <-> PMF [cytoplasm] + indole [cytoplasm]
   Rhea 29227, 29228; MetaNetX MNXR145296

2. mnxr96656c3c2, EC 3.6.3.23
   ATP [cytoplasm] + L-cysteinylglycine [extracellular region] + H2O [cytoplasm] -> H(+) [cytoplasm] + ADP [cytoplasm] + L-cysteinylglycine [cytoplasm] + phosphate [cytoplasm]
   Genes: peg.140 or peg.177 or (peg.200 and peg.201 and peg.202 and peg.203) or (peg.489 and peg.490 and peg.491) or (peg.706 and peg.707)
   MetaNetX MNXR96656

3. mnxr96952c3c2, EC 3.6.3.4
   ATP [cytoplasm] + Cu(2+) [extracellular region] + H2O [cytoplasm] -> H(+) [cytoplasm] + ADP [cytoplasm] + Cu(2+) [cytoplasm] + phosphate [cytoplasm]
   MetaNetX MNXR96952

Boundary reactions, extracellular region, both ways: Mn(2+).